One subsystem of 1496.2357.PATRIC.KEGGprot.bhi (csbl/cdifficile_diet_interactions), a genome-scale metabolic model of an organism or community that the file does not name: 5 reactions and 5 genes.
The model file names no subsystems; reactions are grouped by the subsystem or pathway that their identifiers have in BiGG, VMH, KEGG or MetaCyc, so a group may be only a fragment of its pathway.
Gene identifiers with a prefix, such as noa:BKM31_32915, appear to be sequence matches in KEGG and can belong to other species.

- H2O + (R)-Prunasin <=> Mandelonitrile + ALPHA-D-GLUCOSE in the cytosol. (R)-Prunasin beta-D-glucohydrolase (EC 3.2.1.118), encoded by noa:BKM31_32915 or now:GBF35_11770.
- (R)-Prunasin + ALPHA-D-GLUCOSE <=> (R)-Amygdalin + H2O in the cytosol. amygdalin beta-glucosidase (EC 3.2.1.117), encoded by noa:BKM31_32915 or now:GBF35_11770.
- alpha-Aminopropiononitrile + 2 H2O + H+ <=> NH3 + D-Alanine in the cytosol. alpha-Aminopropiononitrile aminohydrolase (EC 3.5.5.1), encoded by lrs:PX52LOC_04805 or cdf:CD630_28420.
- 4-Amino-4-cyanobutanoic acid + 2 H2O <=> NH3 + D-Glutamate in the cytosol. gamma-Amino-gamma-cyanobutanoate aminohydrolase (EC 3.5.5.1), encoded by lrs:PX52LOC_04805 or cdf:CD630_28420.
- L-3-Cyanoalanine + L-Glutamate <=> gamma-Glutamyl-beta-cyanoalanine + H2O in the cytosol. (5-Glutamyl)-peptide:amino-acid 5-glutamyltransferase (EC 2.3.2.2), encoded by cdf:CD630_15340.

Subsystem: Cyanoamino acid metabolism